Cardiolipin Biosynthesis CL(8:0/16:0/i-17:0/23:0) (SMP0314281)

Organism: Mus musculus
Category: Metabolite Pathway / Metabolic

Description
Cardiolipin (CL) is an important component of the inner mitochondrial membrane where it constitutes about 20% of the total lipid composition. It is essential for the optimal function of numerous enzymes that are involved in mitochondrial energy metabolism (Wikipedia). Cardiolipin biosynthesis occurs mainly in the mitochondria, but there also exists an alternative synthesis route for CDP-diacylglycerol that takes place in the endoplasmic reticulum. This second route may supplement this pathway. All membrane-localized enzymes are coloured dark green in the image. First, dihydroxyacetone phosphate (or glycerone phosphate) from glycolysis is used by the cytosolic enzyme glycerol-3-phosphate dehydrogenase [NAD(+)] to synthesize sn-glycerol 3-phosphate. Second, the mitochondrial outer membrane enzyme glycerol-3-phosphate acyltransferase esterifies an acyl-group to the sn-1 position of sn-glycerol 3-phosphate to form 1-acyl-sn-glycerol 3-phosphate (lysophosphatidic acid or LPA). Third, the enzyme 1-acyl-sn-glycerol-3-phosphate acyltransferase converts LPA into phosphatidic acid (PA or 1,2-diacyl-sn-glycerol 3-phosphate) by esterifying an acyl-group to the sn-2 position of the glycerol backbone. PA is then transferred to the inner mitochondrial membrane to continue cardiolipin synthesis. Fourth, magnesium-dependent phosphatidate cytidylyltransferase catalyzes the conversion of PA into CDP-diacylglycerol. Fifth, CDP-diacylglycerol--glycerol-3-phosphate 3-phosphatidyltransferase synthesizes phosphatidylglycerophosphate (PGP). Sixth, phosphatidylglycerophosphatase and protein-tyrosine phosphatase dephosphorylates PGP to form phosphatidylglycerol (PG). Last, cardiolipin synthase catalyzes the synthesis of cardiolipin by transferring a phosphatidyl group from a second CDP-diacylglycerol to PG. It requires a divalent metal cation cofactor.

References
PMID 3027100, PMID 3755721, PMID 3015943, PMID 1721057, PMID 16682971, PMID 16141072